Pathway: Chloroalkane and chloroalkene degradation - Arthrobacter sp. PAMC 25486
KEGG pathway arm00625
Organism: Arthrobacter sp. PAMC 25486 (Prokaryotes > Bacteria > Actinomycetota > Arthrobacter)
Derived from the reference map by orthology, which does not show that the pathway is active here.
Class: Metabolism > Xenobiotics biodegradation and metabolism

[Reactions]
- Formaldehyde => Formate. Formaldehyde + NAD+ + H2O <=> Formate + NADH + H+ (R00604, EC 1.2.1.46). Catalysed by glutathione-independent formaldehyde dehydrogenase: ART_2636.
- Chloroacetaldehyde => Chloroacetic acid. Chloroacetaldehyde + NAD+ + H2O <=> Chloroacetic acid + NADH + H+ (R05286, EC 1.2.1.3). Catalysed by aldehyde dehydrogenase (NAD+): ART_1021, ART_3676.
- trans-3-Chloro-2-propene-1-ol => trans-3-Chloroallyl aldehyde. trans-3-Chloro-2-propene-1-ol + NAD+ <=> trans-3-Chloroallyl aldehyde + NADH + H+ (R05233, EC 1.1.1.1). Catalysed by alcohol dehydrogenase, propanol-preferring: ART_4079.
- trans-3-Chloroallyl aldehyde => trans-3-Chloroacrylic acid. trans-3-Chloroallyl aldehyde + H2O <=> trans-3-Chloroacrylic acid + 2 H+ (R05237, EC 1.2.1.3). Catalysed by aldehyde dehydrogenase (NAD+): ART_1021, ART_3676.
- cis-3-Chloro-2-propene-1-ol => cis-3-Chloroallyl aldehyde. cis-3-Chloro-2-propene-1-ol + NAD+ <=> cis-3-Chloroallyl aldehyde + NADH + H+ (R05234, EC 1.1.1.1). Catalysed by alcohol dehydrogenase, propanol-preferring: ART_4079.
- cis-3-Chloroallyl aldehyde => cis-3-Chloroacrylic acid. cis-3-Chloroallyl aldehyde + H2O <=> cis-3-Chloroacrylic acid + 2 H+ (R05238, EC 1.2.1.3). Catalysed by aldehyde dehydrogenase (NAD+): ART_1021, ART_3676.
